RNA degradation - Rhizobium etli bv. mimosae IE4771
KEGG pathway rei03018
Organism: Rhizobium etli bv. mimosae IE4771 (Prokaryotes > Bacteria > Alphaproteobacteria > Rhizobium)
Derived from the reference map by orthology, which does not show that the pathway is active here.
Class: Genetic Information Processing > Folding, sorting and degradation

## Genes
* rppH (IE4771_CH04416): RNA pyrophosphohydrolase [K08311; EC 3.6.1.-]
* IE4771_CH01701: ribonuclease E/G protein [K08300; EC 3.1.26.12]
* eno-1 (IE4771_CH02063): enolase 1 [K01689; EC 4.2.1.11]
* eno-2 (IE4771_CH02346): enolase 2 [K01689; EC 4.2.1.11]
* pnp (IE4771_CH00126): polyribonucleotide nucleotidyltransferase [K00962; EC 2.7.7.8]
* IE4771_CH03419: ATP-dependent RNA helicase protein [K11927; EC 5.6.2.7]
* rnr (IE4771_CH01693): ribonuclease R [K12573; EC 3.1.13.1]
* IE4771_CH02281: DEAD/DEAH box type DNA/RNA helicase protein [K05592; EC 5.6.2.7]
* recQ (IE4771_CH03217): ATP-dependent DNA helicase RecQ [K03654; EC 5.6.2.4]
* rho (IE4771_CH04460): transcription termination factor Rho [K03628]
* IE4771_CH01673: RNA-metabolising metallo-beta-lactamase hydrolase protein [K12574; EC 3.1.-.-]
* dnaK (IE4771_CH00162): molecular chaperone protein DnaK [K04043]
* groEL-3 (IE4771_PD00340): chaperonin GroEL 3 [K04077; EC 5.6.1.7]
* groEL-2 (IE4771_CH01312): chaperonin GroEL 2 [K04077; EC 5.6.1.7]
* groEL-1 (IE4771_CH00862): chaperonin GroEL 1 [K04077; EC 5.6.1.7]
* hfq (IE4771_CH02110): RNA-binding protein Hfq [K03666]
* ppk (IE4771_CH01544): polyphosphate kinase [K00937; EC 2.7.4.1]
* IE4771_CH00573: polyphosphate kinase protein [K22468; EC 2.7.4.34]
* IE4771_PE00667: polyphosphate kinase protein [K22468; EC 2.7.4.34]
* IE4771_CH03306: poly(A) polymerase domain-containing protein [K00970; EC 2.7.7.19]
